Cardiolipin Biosynthesis CL(i-15:0/21:0/a-21:0/a-25:0) (SMP0253207)

Organism: Homo sapiens
Category: Metabolite Pathway / Metabolic

Description
Cardiolipin (CL) is an important component of the inner mitochondrial membrane where it constitutes about 20% of the total lipid composition. It is essential for the optimal function of numerous enzymes that are involved in mitochondrial energy metabolism (Wikipedia). Cardiolipin biosynthesis occurs mainly in the mitochondria, but there also exists an alternative synthesis route for CDP-diacylglycerol that takes place in the endoplasmic reticulum. This second route may supplement this pathway. All membrane-localized enzymes are coloured dark green in the image. First, dihydroxyacetone phosphate (or glycerone phosphate) from glycolysis is used by the cytosolic enzyme glycerol-3-phosphate dehydrogenase [NAD(+)] to synthesize sn-glycerol 3-phosphate. Second, the mitochondrial outer membrane enzyme glycerol-3-phosphate acyltransferase esterifies an acyl-group to the sn-1 position of sn-glycerol 3-phosphate to form 1-acyl-sn-glycerol 3-phosphate (lysophosphatidic acid or LPA). Third, the enzyme 1-acyl-sn-glycerol-3-phosphate acyltransferase converts LPA into phosphatidic acid (PA or 1,2-diacyl-sn-glycerol 3-phosphate) by esterifying an acyl-group to the sn-2 position of the glycerol backbone. PA is then transferred to the inner mitochondrial membrane to continue cardiolipin synthesis. Fourth, magnesium-dependent phosphatidate cytidylyltransferase catalyzes the conversion of PA into CDP-diacylglycerol. Fifth, CDP-diacylglycerol--glycerol-3-phosphate 3-phosphatidyltransferase synthesizes phosphatidylglycerophosphate (PGP). Sixth, phosphatidylglycerophosphatase and protein-tyrosine phosphatase dephosphorylates PGP to form phosphatidylglycerol (PG). Last, cardiolipin synthase catalyzes the synthesis of cardiolipin by transferring a phosphatidyl group from a second CDP-diacylglycerol to PG. It requires a divalent metal cation cofactor.

Reactions among these elements
1. Dihydroxyacetone phosphate + NADH => Glycerol 3-phosphate + NAD; catalysed by Glycerol-3-phosphate dehydrogenase [NAD(+)], cytoplasmic (GPD1)
2. Isopentadecanoyl-CoA + Glycerol 3-phosphate => Coenzyme A + LysoPA(i-15:0/0:0); catalysed by Glycerol-3-phosphate acyltransferase

Proteins
Glycerol-3-phosphate dehydrogenase [NAD(+)], cytoplasmic (GPD1, P21695); 1-Acyl-sn-glycerol-3-phosphate acyltransferase epsilon (AGPAT5, Q9NUQ2); Phosphatidate cytidylyltransferase 2 (CDS2, O95674); CDP-diacylglycerol--glycerol-3-phosphate 3-phosphatidyltransferase, mitochondrial (PGS1, Q32NB8); Phosphatidylglycerophosphatase and protein-tyrosine phosphatase 1 (PTPMT1, Q8WUK0); Cardiolipin synthase (CRLS1, Q9UJA2); Glycerol-3-phosphate acyltransferase

Genes in the diagram
GPAM

Metabolites
CDP-DG(a-21:0/a-25:0); Coenzyme A; Cytidine monophosphate; Cytidine triphosphate; Dihydroxyacetone phosphate; Glycerol 3-phosphate; Heneicosanoyl-CoA; Hydrogen Ion; Isopentadecanoyl-CoA; LysoPA(i-15:0/0:0); NAD; NADH; PG(16:0/16:0); Phosphate; Pyrophosphate; Water

References
PMID 16678169, PMID 21173190, PMID 22409430, PMID 16460752, PMID 24549054, PMID 7772607, PMID 14702039, PMID 17974005